Pathway: Valine, leucine and isoleucine biosynthesis - Leptospira interrogans serovar Linhai
KEGG pathway lis00290
Organism: Leptospira interrogans serovar Linhai (Prokaryotes > Bacteria > Spirochaetota > Leptospira)
Projected from a reference pathway through KEGG orthologs, so not all of it need apply to this organism.
Class: Metabolism > Amino acid metabolism

Valine/isoleucine biosynthesis, pyruvate => valine / 2-oxobutanoate => isoleucine (module M00019, complete in this genome):
Step 1: Pyruvate => (S)-2-Acetolactate. (S)-2-Acetolactate + CO2 <=> 2 Pyruvate (R00226, EC 2.2.1.6). Catalysed by acetolactate synthase I/II/III large subunit: ilvB1 (LIL_11529), ilvB2 (LIL_12854); acetolactate synthase I/III small subunit: ilvH (LIL_11530).
Step 2: (S)-2-Acetolactate <=> 3-Hydroxy-3-methyl-2-oxobutanoic acid (R05071, EC 1.1.1.86). Catalysed by ketol-acid reductoisomerase: ilvC (LIL_13497).
Step 3: 3-Hydroxy-3-methyl-2-oxobutanoic acid <=> (R)-2,3-Dihydroxy-3-methylbutanoate. (R)-2,3-Dihydroxy-3-methylbutanoate + NADP+ <=> 3-Hydroxy-3-methyl-2-oxobutanoic acid + NADPH + H+ (R04440, EC 1.1.1.86). Catalysed by ketol-acid reductoisomerase: ilvC.
- Alternative to steps 2-3: (S)-2-Acetolactate => (R)-2,3-Dihydroxy-3-methylbutanoate. (R)-2,3-Dihydroxy-3-methylbutanoate + NADP+ <=> (S)-2-Acetolactate + NADPH + H+ (R04439, EC 1.1.1.86). Catalysed by ketol-acid reductoisomerase: ilvC.
Step 4: (R)-2,3-Dihydroxy-3-methylbutanoate => 3-Methyl-2-oxobutanoic acid. (R)-2,3-Dihydroxy-3-methylbutanoate <=> 3-Methyl-2-oxobutanoic acid + H2O (R04441, EC 4.2.1.9). Catalysed by dihydroxy-acid dehydratase: ilvD (LIL_12529).
Step 5: 3-Methyl-2-oxobutanoic acid => L-Valine. L-Valine + 2-Oxoglutarate <=> 3-Methyl-2-oxobutanoic acid + L-Glutamate (R01214, EC 2.6.1.42). Catalysed by branched-chain amino acid aminotransferase: ilvE (LIL_13599).
Step 6: New starting compound: 2-Oxobutanoate => (S)-2-Aceto-2-hydroxybutanoate. Pyruvate + 2-Oxobutanoate <=> (S)-2-Aceto-2-hydroxybutanoate + CO2 (R08648, EC 2.2.1.6). Catalysed by acetolactate synthase I/II/III large subunit: ilvB1, ilvB2; acetolactate synthase I/III small subunit: ilvH.
Step 7: (S)-2-Aceto-2-hydroxybutanoate <=> (R)-3-Hydroxy-3-methyl-2-oxopentanoate (R05069, EC 1.1.1.86). Catalysed by ketol-acid reductoisomerase: ilvC.
Step 8: (R)-3-Hydroxy-3-methyl-2-oxopentanoate <=> (R)-2,3-Dihydroxy-3-methylpentanoate. (R)-2,3-Dihydroxy-3-methylpentanoate + NADP+ <=> (R)-3-Hydroxy-3-methyl-2-oxopentanoate + NADPH + H+ (R05068, EC 1.1.1.86). Catalysed by ketol-acid reductoisomerase: ilvC.
Step 9: (R)-2,3-Dihydroxy-3-methylpentanoate => (S)-3-Methyl-2-oxopentanoic acid. (R)-2,3-Dihydroxy-3-methylpentanoate <=> (S)-3-Methyl-2-oxopentanoic acid + H2O (R05070, EC 4.2.1.9). Catalysed by dihydroxy-acid dehydratase: ilvD.
Step 10: (S)-3-Methyl-2-oxopentanoic acid => L-Isoleucine. L-Isoleucine + 2-Oxoglutarate <=> (S)-3-Methyl-2-oxopentanoic acid + L-Glutamate (R02199, EC 2.6.1.42). Catalysed by branched-chain amino acid aminotransferase: ilvE.

Isoleucine biosynthesis, pyruvate => 2-oxobutanoate (module M00535, complete in this genome):
Step 1: Pyruvate => (R)-2-Methylmalate. Acetyl-CoA + Pyruvate + H2O <=> (R)-2-Methylmalate + CoA (R07399, EC 2.3.3.21). Catalysed by (R)-citramalate synthase: leuA2 (LIL_11716).
Step 2: (R)-2-Methylmalate => 2-Methylmaleate. (R)-2-Methylmalate <=> 2-Methylmaleate + H2O (R03896, EC 4.2.1.35). Catalysed by 3-isopropylmalate/(R)-2-methylmalate dehydratase large subunit: leuC (LIL_11946); 3-isopropylmalate/(R)-2-methylmalate dehydratase small subunit: leuD (LIL_11945).
Step 3: 2-Methylmaleate => D-erythro-3-Methylmalate. 2-Methylmaleate + H2O <=> D-erythro-3-Methylmalate (R03898, EC 4.2.1.35). Catalysed by 3-isopropylmalate/(R)-2-methylmalate dehydratase large subunit: leuC; 3-isopropylmalate/(R)-2-methylmalate dehydratase small subunit: leuD.
Step 4: D-erythro-3-Methylmalate => 2-Oxobutanoate. 2-Oxobutanoate + CO2 + NADH + H+ <=> D-erythro-3-Methylmalate + NAD+ (R00994, EC 1.1.1.85). Catalysed by 3-isopropylmalate dehydrogenase: leuB1 (LIL_11892).

Leucine biosynthesis, 2-oxoisovalerate => 2-oxoisocaproate (module M00432, complete in this genome):
Step 1: 3-Methyl-2-oxobutanoic acid + Acetyl-CoA => alpha-Isopropylmalate. alpha-Isopropylmalate + CoA <=> Acetyl-CoA + 3-Methyl-2-oxobutanoic acid + H2O (R01213, EC 2.3.3.13). Catalysed by 2-isopropylmalate synthase: leuA1 (LIL_10407), leuA3 (LIL_11850).
Step 2: alpha-Isopropylmalate <=> (2R,3S)-3-Isopropylmalate. alpha-Isopropylmalate <=> 2-Isopropylmaleate + H2O (R03968, EC 4.2.1.33). Catalysed by 3-isopropylmalate/(R)-2-methylmalate dehydratase large subunit: leuC; 3-isopropylmalate/(R)-2-methylmalate dehydratase small subunit: leuD. Then: (2R,3S)-3-Isopropylmalate <=> 2-Isopropylmaleate + H2O (R04001, EC 4.2.1.33). Catalysed by 3-isopropylmalate/(R)-2-methylmalate dehydratase large subunit: leuC; 3-isopropylmalate/(R)-2-methylmalate dehydratase small subunit: leuD.
Step 3: (2R,3S)-3-Isopropylmalate => 4-Methyl-2-oxopentanoate. (2R,3S)-3-Isopropylmalate + NAD+ <=> (2S)-2-Isopropyl-3-oxosuccinate + NADH + H+ (R04426, EC 1.1.1.85). Catalysed by 3-isopropylmalate dehydrogenase: leuB1. Then: 4-Methyl-2-oxopentanoate + CO2 <=> (2S)-2-Isopropyl-3-oxosuccinate (R01652). Non-enzymatic.

Further reactions:
- 3-Methyl-2-oxobutanoic acid <=> L-Valine. L-Valine + Pyruvate <=> 3-Methyl-2-oxobutanoic acid + L-Alanine (R01215, EC 2.6.1.66). Catalysed by valine--pyruvate aminotransferase: avtA (LIL_10150); alanine-synthesizing transaminase: LIL_12594, LIL_13438.
- L-Leucine <=> 4-Methyl-2-oxopentanoate. L-Leucine + 2-Oxoglutarate <=> 4-Methyl-2-oxopentanoate + L-Glutamate (R01090, EC 2.6.1.42). Catalysed by branched-chain amino acid aminotransferase: ilvE.

Modules complete in this genome:
- Valine/isoleucine biosynthesis, pyruvate => valine / 2-oxobutanoate => isoleucine (M00019)
- Isoleucine biosynthesis, pyruvate => 2-oxobutanoate (M00535)
- Leucine biosynthesis, 2-oxoisovalerate => 2-oxoisocaproate (M00432)
